Miscellaneous in Moraxella catarrhalis 46P47B1
Subsystem of AGORA2 Moraxella catarrhalis 46P47B1, a genome-scale metabolic model of Moraxella catarrhalis 46P47B1, version 2.01. It holds 13 reactions and 23 genes.
Reactions are grouped by the subsystem they have in other AGORA2 strains.

reaction | equation | compartment | EC | gene rule | PMID
AAPAT: ADP:alpha-D-aldose-1-phosphate adenylyltransferase | ADP + beta-L-Aldose 1-phosphate ⇌ ADP-aldose + phosphate | cytoplasm | - | WP_003663385.1 | -
ALCD1: Alcohol Dehydrogenase (Methanol) | methanol + NAD+ ⇌ formaldehyde + H+ + NADH | cytoplasm | 1.1.1.244 | WP_003663261.1 | -
CSDPGS: cyclic 2,3-diphosphoglycerate synthase | 2,3-bisphosphonato-D-glycerate(5-) + ATP + H+ ⇌ ADP + Cyclic 2,3-bisphospho-D-glycerate + phosphate | cytoplasm | - | WP_036331929.1 or E9M_RS05520 | -
GLYALDPP: D-Glyceraldehyde 3-phosphate phosphatase | L-arginine + Glyceraldehyde 3-phosphate ⇌ H+ + L-N2-(2-Carboxyethyl)arginine + phosphate | cytoplasm | - | murA [WP_003660484.1] or E9M_RS00630 | -
H2CO3D: Carboxylic Acid Dissociation | CO2 + H2O ⇌ H+ + Bicarbonate | cytoplasm | 4.2.1.1 | DQN50_RS06800 [WP_003657650.1] or E9M_RS07390 or E9M_RS03650 or can [WP_003657674.1] | -
HMR_9492: Peptidylproline Cis-Trans-Isomerase | Peptidylproline-(Omega=0) ⇌ Peptidylproline-(Omega=180) | cytoplasm | 5.2.1.8 | DQN50_RS02360 [WP_003659168.1] or DQN50_RS07770 [WP_003665494.1] or DQN50_RS00040 [WP_003662217.1] or WP_003656692.1 | -
HMR_9520: S-Adenosyl-L-Methionine:tRNA Guanine N7-Methyltransferase; | tRNA-Containing-N7-Methylguanine + S-Adenosyl-L-homocysteine + H+ ⇌ tRNA-Guanine + S-Adenosyl-L-methionine | cytoplasm | 2.1.1.33 | WP_003664070.1 or WP_003660765.1 | -
HMR_9522: Aminoacyl-tRNA Aminoacylhydrolase | N-Substituted-Aminoacyl-tRNA + H2O → N-Substituted-Amino-Acid + tRNA | cytoplasm | 3.1.1.29 | E9M_RS01000 | -
OHNADOR: alcohol:NAD+ oxidoreductase | 2-Hydroxymethylnaphthalene + NAD+ ⇌ 2-Naphthaldehyde + H+ + NADH | cytoplasm | - | WP_003663248.1 or E9M_RS02040 | -
OHOR: alcohol:NAD+ oxidoreductase | 1-Hydroxymethylnaphthalene + NAD+ ⇌ 1-Naphthaldehyde + H+ + NADH | cytoplasm | - | E9M_RS02040 or WP_003663248.1 | -
POHNADOR: primary_alcohol:NAD+ oxidoreductase | Primary alcohol + NAD+ ⇌ Aldehyde + H+ + NADH | cytoplasm | - | E9M_RS02040 or WP_003663248.1 | -
PRDX: Peroxidase (Multiple Substrates) | Hydrogen peroxide + methanol → formaldehyde + 2 H2O | cytoplasm | 1.11.1.21, 1.11.1.6, 1.11.1.7 | WP_003666661.1 or E9M_RS04230 or WP_036331636.1 or DQN50_RS01655 [WP_003657836.1] | -
SOHOR: Secondary_alcohol:NAD+ oxidoreductase | Secondary alcohol + NAD+ ⇌ H+ + Ketone + NADH | cytoplasm | - | E9M_RS02040 or WP_003663248.1 | -

Genes: WP_003663385.1, WP_003663261.1, WP_036331929.1, E9M_RS05520, murA, E9M_RS00630, DQN50_RS06800, E9M_RS07390, E9M_RS03650, can, DQN50_RS02360, DQN50_RS07770, DQN50_RS00040, WP_003656692.1, WP_003664070.1, WP_003660765.1, E9M_RS01000, WP_003663248.1, E9M_RS02040, WP_003666661.1, E9M_RS04230, WP_036331636.1, DQN50_RS01655